Path2Models BMID000000142221: Arachidonic acid metabolism
Organism: Corynebacterium pseudotuberculosis (strain 1002)
2 reactions and 1 gene.
The model assigns no subsystems; reactions are grouped by the KEGG pathway of their KEGG reaction, so a group may be only a fragment of its pathway. Arrows are two-way because the pipeline did not curate directions.

- 15(S)-HPETE(1-) + 2 glutathione <=> glutathione disulfide(2-) + H2O + 15(S)-HETE(1-) in the intracellular. Glutathione: 15-HPETE oxidoreductase (EC 1.11.1.9), encoded by Cp1002_1731.
- 2 glutathione + 5(S)-HPTE <=> glutathione disulfide(2-) + H2O + 5-hydroxy-6E,8Z,11Z,14Z-icosatetraenoate in the intracellular. Glutathione: 5-HPETE oxidoreductase (EC 1.11.1.9), encoded by Cp1002_1731.